One subsystem of AGORA2 Enterococcus faecium E2297, a genome-scale metabolic model of Enterococcus faecium E2297, version 2.01: 3 reactions and 1 gene.

1. Myo-Inositol 1-Phosphatase, EC 3.1.3.25
   H2O + 1D-myo-inositol 1-phosphate(2-) → myo-inositol + phosphate  (cytosol)
   Genes: OKG_RS09725
   Rhea 27673; KEGG R01185; MetaNetX MNXR101570

2. Myo-Inositol 3-Phosphatase, EC 3.1.3.25
   H2O + 1D-myo-inositol 3-phosphate(2-) → myo-inositol + phosphate  (cytosol)
   Genes: OKG_RS09725
   Rhea 30742; KEGG R01187; MetaNetX MNXR101574

3. Myo-Inositol 4-Phosphatase, EC 3.1.3.25
   H2O + 1D-myo-inositol 4-phosphate(2-) → myo-inositol + phosphate  (cytosol)
   Genes: OKG_RS09725
   Rhea 30738; KEGG R01186; MetaNetX MNXR101579

Subsystem: Inositol phosphate metabolism